Cardiolipin Biosynthesis CL(18:1(9Z)/22:5(4Z,7Z,10Z,13Z,16Z)/20:5(5Z,8Z,11Z,14Z,17Z)/18:4(6Z,9Z,12Z,15Z)) (SMP0216046)

Organism: Homo sapiens
Category: Metabolite Pathway / Metabolic

Description
Cardiolipin (CL) is an important component of the inner mitochondrial membrane where it constitutes about 20% of the total lipid composition. It is essential for the optimal function of numerous enzymes that are involved in mitochondrial energy metabolism (Wikipedia). Cardiolipin biosynthesis occurs mainly in the mitochondria, but there also exists an alternative synthesis route for CDP-diacylglycerol that takes place in the endoplasmic reticulum. This second route may supplement this pathway. All membrane-localized enzymes are coloured dark green in the image. First, dihydroxyacetone phosphate (or glycerone phosphate) from glycolysis is used by the cytosolic enzyme glycerol-3-phosphate dehydrogenase [NAD(+)] to synthesize sn-glycerol 3-phosphate. Second, the mitochondrial outer membrane enzyme glycerol-3-phosphate acyltransferase esterifies an acyl-group to the sn-1 position of sn-glycerol 3-phosphate to form 1-acyl-sn-glycerol 3-phosphate (lysophosphatidic acid or LPA). Third, the enzyme 1-acyl-sn-glycerol-3-phosphate acyltransferase converts LPA into phosphatidic acid (PA or 1,2-diacyl-sn-glycerol 3-phosphate) by esterifying an acyl-group to the sn-2 position of the glycerol backbone. PA is then transferred to the inner mitochondrial membrane to continue cardiolipin synthesis. Fourth, magnesium-dependent phosphatidate cytidylyltransferase catalyzes the conversion of PA into CDP-diacylglycerol. Fifth, CDP-diacylglycerol--glycerol-3-phosphate 3-phosphatidyltransferase synthesizes phosphatidylglycerophosphate (PGP). Sixth, phosphatidylglycerophosphatase and protein-tyrosine phosphatase dephosphorylates PGP to form phosphatidylglycerol (PG). Last, cardiolipin synthase catalyzes the synthesis of cardiolipin by transferring a phosphatidyl group from a second CDP-diacylglycerol to PG. It requires a divalent metal cation cofactor.

Reactions among these elements
1. Dihydroxyacetone phosphate + NADH => Glycerol 3-phosphate + NAD; enzyme: Glycerol-3-phosphate dehydrogenase [NAD(+)], cytoplasmic (GPD1)
2. Oleoyl-CoA + Glycerol 3-phosphate => Coenzyme A + LysoPA(18:1(9Z)/0:0); enzyme: Glycerol-3-phosphate acyltransferase (GPAM), glycerol-3-phosphate acyltransferase
3. LysoPA(18:1(9Z)/0:0) + Osbondoyl-CoA => PA(18:1(9Z)/22:5(4Z,7Z,10Z,13Z,16Z)) + Coenzyme A; enzyme: 1-Acyl-sn-glycerol-3-phosphate acyltransferase epsilon (AGPAT5)
4. Cytidine triphosphate + PA(18:1(9Z)/22:5(4Z,7Z,10Z,13Z,16Z)) => Pyrophosphate + CDP-DG(18:1(9Z)/22:5(4Z,7Z,10Z,13Z,16Z)); enzyme: Phosphatidate cytidylyltransferase 2 (CDS2)
5. CDP-DG(18:1(9Z)/22:5(4Z,7Z,10Z,13Z,16Z)) + Glycerol 3-phosphate => PGP(18:1(9Z)/22:5(4Z,7Z,10Z,13Z,16Z)) + Cytidine monophosphate; enzyme: CDP-diacylglycerol--glycerol-3-phosphate 3-phosphatidyltransferase, mitochondrial (PGS1)

Proteins
Glycerol-3-phosphate dehydrogenase [NAD(+)], cytoplasmic (GPD1, P21695); 1-Acyl-sn-glycerol-3-phosphate acyltransferase epsilon (AGPAT5, Q9NUQ2); Phosphatidate cytidylyltransferase 2 (CDS2, O95674); CDP-diacylglycerol--glycerol-3-phosphate 3-phosphatidyltransferase, mitochondrial (PGS1, Q32NB8); Phosphatidylglycerophosphatase and protein-tyrosine phosphatase 1 (PTPMT1, Q8WUK0); Cardiolipin synthase (CRLS1, Q9UJA2); Glycerol-3-phosphate acyltransferase

Genes in the diagram
GPAM

Metabolites
CDP-DG(18:1(9Z)/22:5(4Z,7Z,10Z,13Z,16Z)); Coenzyme A; Cytidine monophosphate; Cytidine triphosphate; Dihydroxyacetone phosphate; Glycerol 3-phosphate; Hydrogen Ion; LysoPA(18:1(9Z)/0:0); NAD; NADH; Oleoyl-CoA; Osbondoyl-CoA; PA(18:1(9Z)/22:5(4Z,7Z,10Z,13Z,16Z)); PG(16:0/16:0); PGP(18:1(9Z)/22:5(4Z,7Z,10Z,13Z,16Z)); Phosphate; Pyrophosphate; Water

References
PMID 16678169, PMID 21173190, PMID 22409430, PMID 16460752, PMID 24549054, PMID 7772607, PMID 14702039, PMID 17974005